One subsystem of EMBL GEMs Porphyromonas gingivicanis JCM 15907, a genome-scale metabolic model of Porphyromonas gingivicanis JCM 15907: 3 reactions.
The model file names no subsystems; reactions are grouped by the subsystem or pathway that their identifiers have in BiGG, VMH, KEGG or MetaCyc, so a group may be only a fragment of its pathway.

- 3 H2O + 3 NADP+ + Methanethiol <=> 4 H+ + Methanesulfonate + 3 NADPH in the cytosol. Metanesulfonate reductase  NADPH2 (EC 1.8.2.2), no gene assigned.
- 2 Reduced glutathione + Thiosulfate <=> Oxidized glutathione + Hydrogen sulfide + Sulfite in the cytosol. Thiosulfate Reductase (EC 2.8.1.3), no gene assigned.
- 8 H+ + Sulfite + 3 Ferredoxin (reduced form 4:2) => 3 H2O + Hydrogen sulfide + 3 Ferredoxin (oxidized form 4:2) in the cytosol. Sulfite reductase (ferredoxin dependent), no gene assigned.

Subsystem: Sulfur metabolism